NCI_H226 (SysBioChalmers/EnzymeConstrained_humanModels): Estrogen metabolism
Organism: Homo sapiens
51 reactions and 21 genes.

1. Unspecific Monooxygenase (HMR_2029), EC 1.14.14.1
   2 H+ + O2 + testosterone -> 19-hydroxytestosterone + H2O  (cytosol)
   Genes: CYP1B1 or CYP2U1 or CYP2S1 or CYP3A7-CYP3A51P

2. HMR_2030, EC 1.14.14.1
   19-hydroxytestosterone + 2 H+ + O2 -> 19-oxo-testosterone + 2 H2O  (cytosol)
   Genes: CYP1B1 or CYP2U1 or CYP2S1 or CYP3A7-CYP3A51P

3. HMR_2031, EC 1.14.14.1
   19-oxo-testosterone + 2 H+ + O2 -> estradiol-17beta + formate + H2O  (cytosol)
   Genes: CYP1B1 or CYP2U1 or CYP2S1 or CYP3A7-CYP3A51P

4. HMR_2042, EC 1.14.14.1
   estradiol-17beta + H+ + NADPH + O2 -> 2-hydroxyestradiol-17beta + H2O + NADP+  (cytosol)
   Genes: CYP1B1 or CYP2U1 or CYP2S1
   Evidence: PMID 9380738

5. HMR_2044, EC 2.1.1.6
   2-hydroxy-3-methoxy-17beta-estradiol + H+ + SAH <-> 2-hydroxyestradiol-17beta + SAM  (cytosol)
   Genes: COMT or LRRC51 or TOMT
   Evidence: PMID 9380738, 11559542

6. HMR_2045, EC 2.1.1.6
   2-hydroxyestradiol-17beta + SAM <-> 2-methoxyestradiol-17beta + H+ + SAH  (cytosol)
   Genes: COMT or LRRC51 or TOMT
   Evidence: PMID 11559542

7. HMR_2099, EC 1.11.1.7, 1.11.1.8, 1.11.2.2
   17beta-estradiol-2,3-semiquinone + 2 H+ + H2O <-> 2-hydroxyestradiol-17beta + H2O2  (cytosol)
   Genes: PRDX6

8. HMR_2032, EC 1.14.14.1
   4-androstene-3,17-dione + 2 H+ + O2 -> 19-hydroxyandrostenedione + H2O  (cytosol)
   Genes: CYP1B1 or CYP2U1 or CYP2S1 or CYP3A7-CYP3A51P

9. HMR_2033, EC 1.14.14.1
   19-hydroxyandrostenedione + 2 H+ + O2 -> 19-oxoandrostenedione + 2 H2O  (cytosol)
   Genes: CYP1B1 or CYP2U1 or CYP2S1 or CYP3A7-CYP3A51P

10. HMR_2034, EC 1.14.14.1
   19-oxoandrostenedione + 2 H+ + O2 -> estrone + formate + H2O  (cytosol)
   Genes: CYP1B1 or CYP2U1 or CYP2S1 or CYP3A7-CYP3A51P

11. HMR_2036, EC 1.1.1.62
   estrone + H+ + NADPH -> estradiol-17beta + NADP+  (cytosol)
   Genes: HSD17B7 or HSD17B12 or HSD17B11 or HSD17B8
   Evidence: PMID 19027824

12. HMR_2053, EC 1.14.14.1
   estrone + H+ + NADPH + O2 -> 16alpha-hydroxyestrone + H2O + NADP+  (cytosol)
   Genes: CYP1B1 or CYP2U1 or CYP2S1
   Evidence: PMID 12038704, 10337002

13. HMR_2038, EC 3.1.6.1, 3.1.6.2
   estrone 3-sulfate + H2O -> estrone + H+ + sulfate  (cytosol)
   Genes: ARSD or STS

14. HMR_2043, EC 1.14.14.1
   estradiol-17beta + H+ + NADPH + O2 -> 2-hydroxyestradiol-17beta + H2O + NADP+  (endoplasmic reticulum)
   Genes: CYP1B1 or CYP2U1 or CYP2S1
   Evidence: PMID 9380738

15. HMR_2052, EC 2.1.1.6
   4-hydroxyestrone + SAM <-> 4-methoxyestrone + H+ + SAH  (cytosol)
   Genes: COMT or LRRC51 or TOMT
   Evidence: PMID 9380738, 11559542

16. HMR_2054, EC 1.14.14.1
   estrone + H+ + NADPH + O2 -> 16alpha-hydroxyestrone + H2O + NADP+  (endoplasmic reticulum)
   Genes: CYP1B1 or CYP2U1 or CYP2S1
   Evidence: PMID 12038704, 10337002

17. HMR_2059, EC 2.1.1.6
   2-hydroxyestrone + SAM <-> 2-methoxyestrone + H+ + SAH  (endoplasmic reticulum)
   Genes: COMT or LRRC51 or TOMT
   Evidence: PMID 11559542, 9380738

18. HMR_2060, EC 2.1.1.6
   2-hydroxy-3-methoxyestrone + H+ + SAH <-> 2-hydroxyestrone + SAM  (cytosol)
   Genes: COMT or LRRC51 or TOMT
   Evidence: PMID 9380738, 11559542

19. HMR_2058, EC 2.1.1.6
   2-hydroxyestrone + SAM <-> 2-methoxyestrone + H+ + SAH  (cytosol)
   Genes: COMT or LRRC51 or TOMT
   Evidence: PMID 11559542, 9380738

20. HMR_2061, EC 1.11.1.7, 1.11.1.8, 1.11.2.2
   2-hydroxyestrone + H2O2 <-> estrone-2,3-semiquinone + 2 H+ + H2O  (cytosol)
   Genes: PRDX6

21. HMR_2063, EC 1.11.1.7, 1.11.1.8, 1.11.2.2
   2-hydroxyestrone + H2O2 <-> estrone-2,3-semiquinone + 2 H+ + H2O  (endoplasmic reticulum)
   Genes: PRDX6

22. HMR_2068, EC 2.5.1.18
   2-hydroxyestrone-1-S-glutathione <-> estrone-2,3-quinone + GSH  (cytosol)
   Genes: GSTP1 or GSTZ1 or GSTM3 or MGST3 or GSTO1 or GSTM4 or GSTK1
   Evidence: PMID 9380738, 12119004

23. HMR_2072, EC 2.5.1.18
   2-hydroxyestrone-4-S-glutathione <-> estrone-2,3-quinone + GSH  (cytosol)
   Genes: GSTP1 or GSTZ1 or GSTM3 or MGST3 or GSTO1 or GSTM4 or GSTK1
   Evidence: PMID 9380738

24. HMR_2083, EC 2.5.1.18
   4-hydroxyestrone-2-S-glutathione <-> estrone-3,4-quinone + GSH  (cytosol)
   Genes: GSTP1 or GSTZ1 or GSTM3 or MGST3 or GSTO1 or GSTM4 or GSTK1
   Evidence: PMID 9380738, 12119004

25. HMR_2095, EC 2.5.1.18
   17beta-estradiol-3,4-quinone + GSH <-> 4-hydroxy-17beta-estradiol-2-S-glutathione  (cytosol)
   Genes: GSTP1 or GSTZ1 or GSTM3 or MGST3 or GSTO1 or GSTM4 or GSTK1
   Evidence: PMID 12119004, 9380738

26. HMR_2106, EC 2.5.1.18
   17beta-estradiol-2,3-quinone + GSH <-> 2-hydroxy-17beta-estradiol-4-S-glutathione  (cytosol)
   Genes: GSTP1 or GSTZ1 or GSTM3 or MGST3 or GSTO1 or GSTM4 or GSTK1
   Evidence: PMID 9705753

27. HMR_2110, EC 2.5.1.18
   17beta-estradiol-2,3-quinone + GSH <-> 2-hydroxy-17beta-estradiol-1-S-glutathione  (cytosol)
   Genes: GSTP1 or GSTZ1 or GSTM3 or MGST3 or GSTO1 or GSTM4 or GSTK1
   Evidence: PMID 9380738

28. HMR_2069, EC 2.5.1.18
   2-hydroxyestrone-1-S-glutathione <-> estrone-2,3-quinone + GSH  (mitochondria)
   Genes: GSTP1 or GSTZ1 or GSTM3 or MGST3 or GSTO1 or GSTM4 or GSTK1
   Evidence: PMID 9380738, 12119004

29. HMR_2073, EC 2.5.1.18
   2-hydroxyestrone-4-S-glutathione <-> estrone-2,3-quinone + GSH  (mitochondria)
   Genes: GSTP1 or GSTZ1 or GSTM3 or MGST3 or GSTO1 or GSTM4 or GSTK1
   Evidence: PMID 9380738

30. HMR_2084, EC 2.5.1.18
   4-hydroxyestrone-2-S-glutathione <-> estrone-3,4-quinone + GSH  (mitochondria)
   Genes: GSTP1 or GSTZ1 or GSTM3 or MGST3 or GSTO1 or GSTM4 or GSTK1
   Evidence: PMID 9380738, 12119004

31. HMR_2096, EC 2.5.1.18
   17beta-estradiol-3,4-quinone + GSH <-> 4-hydroxy-17beta-estradiol-2-S-glutathione  (mitochondria)
   Genes: GSTP1 or GSTZ1 or GSTM3 or MGST3 or GSTO1 or GSTM4 or GSTK1
   Evidence: PMID 12119004, 9380738

32. HMR_2107, EC 2.5.1.18
   17beta-estradiol-2,3-quinone + GSH <-> 2-hydroxy-17beta-estradiol-4-S-glutathione  (mitochondria)
   Genes: GSTP1 or GSTZ1 or GSTM3 or MGST3 or GSTO1 or GSTM4 or GSTK1
   Evidence: PMID 9705753

33. HMR_2111, EC 2.5.1.18
   17beta-estradiol-2,3-quinone + GSH <-> 2-hydroxy-17beta-estradiol-1-S-glutathione  (mitochondria)
   Genes: GSTP1 or GSTZ1 or GSTM3 or MGST3 or GSTO1 or GSTM4 or GSTK1
   Evidence: PMID 9380738

34. HMR_2070, EC 2.5.1.18
   2-hydroxyestrone-1-S-glutathione <-> estrone-2,3-quinone + GSH  (endoplasmic reticulum)
   Genes: GSTP1 or GSTZ1 or GSTM3 or MGST3 or GSTO1 or GSTM4 or GSTK1
   Evidence: PMID 9380738, 12119004

35. HMR_2074, EC 2.5.1.18
   2-hydroxyestrone-4-S-glutathione <-> estrone-2,3-quinone + GSH  (endoplasmic reticulum)
   Genes: GSTP1 or GSTZ1 or GSTM3 or MGST3 or GSTO1 or GSTM4 or GSTK1
   Evidence: PMID 9380738

36. HMR_2085, EC 2.5.1.18
   4-hydroxyestrone-2-S-glutathione <-> estrone-3,4-quinone + GSH  (endoplasmic reticulum)
   Genes: GSTP1 or GSTZ1 or GSTM3 or MGST3 or GSTO1 or GSTM4 or GSTK1
   Evidence: PMID 9380738, 12119004

37. HMR_2097, EC 2.5.1.18
   17beta-estradiol-3,4-quinone + GSH <-> 4-hydroxy-17beta-estradiol-2-S-glutathione  (endoplasmic reticulum)
   Genes: GSTP1 or GSTZ1 or GSTM3 or MGST3 or GSTO1 or GSTM4 or GSTK1
   Evidence: PMID 12119004, 9380738

38. HMR_2108, EC 2.5.1.18
   17beta-estradiol-2,3-quinone + GSH <-> 2-hydroxy-17beta-estradiol-4-S-glutathione  (endoplasmic reticulum)
   Genes: GSTP1 or GSTZ1 or GSTM3 or MGST3 or GSTO1 or GSTM4 or GSTK1
   Evidence: PMID 9705753

39. HMR_2112, EC 2.5.1.18
   17beta-estradiol-2,3-quinone + GSH <-> 2-hydroxy-17beta-estradiol-1-S-glutathione  (endoplasmic reticulum)
   Genes: GSTP1 or GSTZ1 or GSTM3 or MGST3 or GSTO1 or GSTM4 or GSTK1
   Evidence: PMID 9380738

40. HMR_2071, EC 2.5.1.18
   2-hydroxyestrone-1-S-glutathione <-> estrone-2,3-quinone + GSH  (peroxisome)
   Genes: GSTP1 or GSTZ1 or GSTM3 or MGST3 or GSTO1 or GSTM4 or GSTK1
   Evidence: PMID 9380738, 12119004

41. HMR_2075, EC 2.5.1.18
   2-hydroxyestrone-4-S-glutathione <-> estrone-2,3-quinone + GSH  (peroxisome)
   Genes: GSTP1 or GSTZ1 or GSTM3 or MGST3 or GSTO1 or GSTM4 or GSTK1
   Evidence: PMID 9380738

42. HMR_2086, EC 2.5.1.18
   4-hydroxyestrone-2-S-glutathione <-> estrone-3,4-quinone + GSH  (peroxisome)
   Genes: GSTP1 or GSTZ1 or GSTM3 or MGST3 or GSTO1 or GSTM4 or GSTK1
   Evidence: PMID 9380738, 12119004

43. HMR_2098, EC 2.5.1.18
   17beta-estradiol-3,4-quinone + GSH <-> 4-hydroxy-17beta-estradiol-2-S-glutathione  (peroxisome)
   Genes: GSTP1 or GSTZ1 or GSTM3 or MGST3 or GSTO1 or GSTM4 or GSTK1
   Evidence: PMID 12119004, 9380738

44. HMR_2109, EC 2.5.1.18
   17beta-estradiol-2,3-quinone + GSH <-> 2-hydroxy-17beta-estradiol-4-S-glutathione  (peroxisome)
   Genes: GSTP1 or GSTZ1 or GSTM3 or MGST3 or GSTO1 or GSTM4 or GSTK1
   Evidence: PMID 9705753

45. HMR_2113, EC 2.5.1.18
   17beta-estradiol-2,3-quinone + GSH <-> 2-hydroxy-17beta-estradiol-1-S-glutathione  (peroxisome)
   Genes: GSTP1 or GSTZ1 or GSTM3 or MGST3 or GSTO1 or GSTM4 or GSTK1
   Evidence: PMID 9380738

46. HMR_2076, EC 1.11.1.7, 1.11.1.8, 1.11.2.2
   4-hydroxyestrone + H2O2 <-> estrone-3,4-semiquinone + 2 H+ + H2O  (cytosol)
   Genes: PRDX6

47. HMR_2078, EC 1.11.1.7, 1.11.1.8, 1.11.2.2
   4-hydroxyestrone + H2O2 <-> estrone-3,4-semiquinone + 2 H+ + H2O  (endoplasmic reticulum)
   Genes: PRDX6

48. Peroxidase (HMR_2088), EC 1.11.1.7, 1.11.1.8, 1.11.2.2
   17beta-estradiol-3,4-semiquinone + 2 H2O <-> 4-hydroxy-17beta-estradiol + H2O2  (cytosol)
   Genes: PRDX6

49. HMR_2048, EC 2.1.1.6
   4-hydroxy-17beta-estradiol + SAM <-> 4-methoxy-17beta-estradiol + H+ + SAH  (cytosol)
   Genes: COMT or LRRC51 or TOMT
   Evidence: PMID 9380738, 11559542

50. Peroxidase (HMR_2089), EC 1.11.1.7, 1.11.1.8, 1.11.2.2
   17beta-estradiol-3,4-semiquinone + 2 H2O <-> 4-hydroxy-17beta-estradiol + H2O2  (lysosome)
   Genes: PRDX6

51. HMR_2100, EC 1.11.1.7, 1.11.1.8, 1.11.2.2
   17beta-estradiol-2,3-semiquinone + 2 H+ + H2O <-> 2-hydroxyestradiol-17beta + H2O2  (lysosome)
   Genes: PRDX6

Genes: CYP1B1, CYP2U1, CYP2S1, CYP3A7-CYP3A51P, HSD17B7, HSD17B12, HSD17B11, HSD17B8, ARSD, STS, COMT, LRRC51, TOMT, PRDX6, GSTP1, GSTZ1, GSTM3, MGST3, GSTO1, GSTM4, GSTK1